Pyruvate metabolism in an organism or community that the file does not name
Subsystem of ModelinRefCondition_q8h2 (SystemsBioinformatics/cbmpy), a genome-scale metabolic model of an organism or community that the file does not name. It holds 5 reactions.
The model file names no subsystems; reactions are grouped by the subsystem or pathway that their identifiers have in BiGG, VMH, KEGG or MetaCyc, so a group may be only a fragment of its pathway.

1. D-Lactaldehyde_NAD+ oxidoreductase (glutathione-formylating) (LALDO)
   NAD+ + Reduced glutathione + D-Lactaldehyde <-> H+ + NADH + (R)-S-Lactoylglutathione  (cytosol)

2. D-lactate dehydrogenase (LDH_D), EC 1.1.1.28
   NAD+ + D-Lactate <-> H+ + NADH + Pyruvate  (cytosol)

3. acetate kinase (ACKr), EC 2.7.2.1, 2.7.2.15
   ATP + Acetate <-> ADP + Acetyl phosphate  (cytosol)

4. phosphotransacetylase (PTAr), EC 2.3.1.8
   Acetyl-CoA + Phosphate <-> CoA + Acetyl phosphate  (cytosol)

5. acetyl-CoA synthetase (ACS), EC 6.2.1.1
   ATP + CoA + Acetate -> Diphosphate + Acetyl-CoA + AMP  (cytosol)